One subsystem of SRR22360830_bin.16 (ParkinsonLab/Chicken_microbiome), a genome-scale metabolic model of an organism or community that the file does not name: 6 reactions and 4 genes.

1. S-Adenosyl-L-methionine:uroporphyrin-III C-methyltransferase, EC 2.1.1.107
   UroporphyrinogenIII + 2 S-Adenosyl-L-methionine <-> H+ + 2 S-Adenosyl-homocysteine + Precorrin 2  (cytosol)
   Genes: k141_69542_1876_419

2. S-adenosyl-L-methionine:uroporphyrinogen-III C-methyltransferase, EC 2.1.1.107
   UroporphyrinogenIII + S-Adenosyl-L-methionine <-> H+ + S-Adenosyl-homocysteine + Precorrin 1  (cytosol)
   Genes: k141_69542_1876_419

3. S-adenosyl-L-methionine:precorrin-1 C-methyltransferase, EC 2.1.1.107
   S-Adenosyl-L-methionine + Precorrin 1 <-> S-Adenosyl-homocysteine + Precorrin 2  (cytosol)
   Genes: k141_69542_1876_419

4. S-adenosyl-L-methionine:cobalt-precorrin-5B (C1)-methyltransferase, EC 2.1.1.195
   S-Adenosyl-L-methionine + Cobalt-precorrin 5B <-> S-Adenosyl-homocysteine + Cobalt-precorrin 6  (cytosol)
   Genes: k141_80111_4242_3136

5. Cobaltochelatase, EC 4.99.1.3
   Precorrin 2 + Co2+ -> 3 H+ + Cobalt-precorrin 2  (cytosol)
   Genes: k141_71521_1636_2397

6. cobyrinate:L-glutamine amido-ligase (ADP-forming), EC 6.3.5.11
   2 H2O + 2 ATP + 2 L-Glutamine + Cobyrinate -> 2 Phosphate + 2 H+ + 2 ADP + 2 L-Glutamate + Cob(II)yrinate diamide  (cytosol)
   Genes: k141_41325_1379_2710

Genes: k141_69542_1876_419, k141_71521_1636_2397, k141_41325_1379_2710, k141_80111_4242_3136

Subsystem: cob(II)yrinate a,c-diamide biosynthesis I (early cobalt insertion)